AGORA2 Olsenella sp SIT9: Histidine metabolism
Organism: Olsenella sp SIT9
7 reactions and 8 genes.
Reactions are grouped by the subsystem they have in other AGORA2 strains.

1. histidinol-phosphatase (HISTP), EC 3.1.3.15
   H2O + L-Histidinol phosphate → L-Histidinol + phosphate  (cytoplasm)
   Genes: BN3001_RS01290

2. Histidinol-phosphate aminotransferase (EC 2.6.1.9) (HSTPTr)
   2-Oxoglutarate + L-Histidinol phosphate ⇌ L-glutamate + 3-(Imidazol-4-yl)-2-oxopropyl phosphate  (cytoplasm)
   Genes: BN3001_RS00945

3. phosphoribosyl-ATP pyrophosphatase (PRATPP), EC 3.6.1.31
   H2O + 1-(5-Phosphoribosyl)-ATP → H+ + Diphosphate + 1-(5-Phosphoribosyl)-AMP  (cytoplasm)
   Genes: BN3001_RS00915

4. phosphoribosyl-AMP cyclohydrolase (PRAMPC), EC 3.5.4.19
   H2O + 1-(5-Phosphoribosyl)-AMP → 1-(5-Phosphoribosyl)-5-[(5-phosphoribosylamino)methylideneamino]imidazole-4-carboxamide  (cytoplasm)
   Genes: BN3001_RS00920

5. 1-(5-phosphoribosyl)-5-[(5-phosphoribosylamino)methylideneamino)imidazole-4-carboxamide isomerase (PRMICI), EC 5.3.1.16
   1-(5-Phosphoribosyl)-5-[(5-phosphoribosylamino)methylideneamino]imidazole-4-carboxamide ⇌ 5-[(5-phospho-1-deoxyribulos-1-ylamino)methylideneamino]-1-(5-phosphoribosyl)imidazole-4-carboxamide  (cytoplasm)
   Genes: BN3001_RS00930

6. Imidazole-glycerol-3-phosphate synthase (IG3PS), EC 2.4.2.-
   L-glutamine + 5-[(5-phospho-1-deoxyribulos-1-ylamino)methylideneamino]-1-(5-phosphoribosyl)imidazole-4-carboxamide → 5-Amino-1-(5-Phospho-D-ribosyl)imidazole-4-carboxamide + D-erythro-1-(Imidazol-4-yl)glycerol 3-phosphate + L-glutamate + H+  (cytoplasm)
   Genes: BN3001_RS00925 or BN3001_RS00935

7. imidazoleglycerol-phosphate dehydratase (IGPDH), EC 4.2.1.19
   D-erythro-1-(Imidazol-4-yl)glycerol 3-phosphate → H2O + 3-(Imidazol-4-yl)-2-oxopropyl phosphate  (cytoplasm)
   Genes: BN3001_RS00940